One subsystem of Path2Models BMID000000140728, a genome-scale metabolic model of Shewanella sp. (strain W3-18-1): 7 reactions and 8 genes.
The model assigns no subsystems; reactions are grouped by the KEGG pathway of their KEGG reaction, so a group may be only a fragment of its pathway. Arrows are two-way because the pipeline did not curate directions.

1. Homogentisate:oxygen 1,2-oxidoreductase (decyclizing), EC 1.13.11.5
   H(+) + 4-maleylacetoacetate <=> homogentisate + dioxygen  (intracellular)
   Genes: Sputw3181_2354 or MetaCyc_GCOY_2432_MONOMER
   KEGG R02519

2. 2-phenylacetamide amidohydrolase, EC 3.5.1.4
   H(+) + H2O + 2-phenylacetamide <=> H(+) + NH4(+) + phenylacetate  (intracellular)
   Genes: Sputw3181_1251
   KEGG R02540

3. R05551, EC 3.5.1.4, 3.5.1.49
   H2O + acrylamide <=> acrylate + NH4(+)  (intracellular)
   Genes: Sputw3181_1251 or MetaCyc_GCOY_1282_MONOMER
   KEGG R05551

4. Acrylonitrile aminohydrolase, EC 3.5.5.1, 3.5.5.5, 3.5.5.7
   H(+) + 2 H2O + acrylonitrile <=> H(+) + acrylate + NH4(+)  (intracellular)
   KEGG R05358

5. acrylamide hydro-lyase, EC 4.2.1.66, 4.2.1.84
   H2O + acrylonitrile <=> acrylamide  (intracellular)
   KEGG R05379

6. 4-Maleylacetoacetate cis-trans-isomerase, EC 5.2.1.2
   4-maleylacetoacetate <=> 4-fumarylacetoacetate(2-)  (intracellular)
   Genes: MetaCyc_GCOY_2809_MONOMER
   KEGG R03181

7. 4-fumarylacetoacetate fumarylhydrolase, EC 3.7.1.2
   H2O + 4-fumarylacetoacetate(2-) <=> H(+) + acetoacetate + fumarate(2-)  (intracellular)
   Genes: Sputw3181_2712 or MetaCyc_GCOY_2810_MONOMER or MetaCyc_GCOY_2886_MONOMER
   KEGG R01364

Subsystem: Styrene degradation